A KEGG organism pathway
Organism: Agarivorans sp. B2Z047 (Prokaryotes > Bacteria > other Gammaproteobacteria > Agarivorans)
Projected from a reference pathway through KEGG orthologs, so not all of it need apply to this organism.

[Interactions and regulation (reference wiring, genes placed by orthology)]
LQZ07_15325 [sapA] binds LQZ07_15330 [sapB].
LQZ07_15340 [sapD] binds LQZ07_15330 [sapB].
LQZ07_15345 [sapF] binds LQZ07_15335 [sapC].
LQZ07_01855 [cpxR] induces expression of LQZ07_22200 [amiABC], LQZ07_18200 [ldtA_B_C_E], LQZ07_04965 [degP], LQZ07_24210 [dsbA] and LQZ07_06955 [PPIA].
LQZ07_02735 [acrA] group (LQZ07_02735 [acrA], LQZ07_06595 [acrA], LQZ07_12235 [acrA], LQZ07_13265 [acrA], LQZ07_07540 [acrA], LQZ07_12895 [acrA]) binds LQZ07_02740 [acrB] group (LQZ07_02740 [acrB], LQZ07_13260 [acrB], LQZ07_12900 [acrB], LQZ07_06590 [acrB]).
The complex of LQZ07_02735 [acrA] group + LQZ07_02740 [acrB] group binds tolC.
lpxA activates KDO2-lipid A.

[Genes]
arnB (LQZ07_01165): UDP-4-amino-4-deoxy-L-arabinose aminotransferase [K07806; EC 2.6.1.87]
arnC (LQZ07_01160): undecaprenyl-phosphate 4-deoxy-4-formamido-L-arabinose transferase [K10012; EC 2.4.2.53]
arnA (LQZ07_01155): bifunctional UDP-4-amino-4-deoxy-L-arabinose formyltransferase/UDP-glucuronic acid oxidase ArnA [K10011; EC 2.1.2.13, 1.1.1.305]
LQZ07_01150: 4-deoxy-4-formamido-L-arabinose-phosphoundecaprenol deformylase [K13014; EC 3.5.1.-]
arnT (LQZ07_01145): lipid IV(A) 4-amino-4-deoxy-L-arabinosyltransferase [K07264; EC 2.4.2.43]
LQZ07_01135: 4-amino-4-deoxy-L-arabinose-phospho-UDP flippase [K12963]
LQZ07_15325: ABC transporter substrate-binding protein [K19226]
LQZ07_15330: ABC transporter permease subunit [K19227]
LQZ07_15335: ABC transporter permease subunit [K19228]
LQZ07_15340: ATP-binding cassette domain-containing protein [K19229]
LQZ07_15345: ABC transporter ATP-binding protein [K19230]
LQZ07_01855: response regulator [K07662]
LQZ07_22200: N-acetylmuramoyl-L-alanine amidase [K01448; EC 3.5.1.28]
LQZ07_18200: L,D-transpeptidase family protein [K19236]
LQZ07_04965: Do family serine endopeptidase [K04771; EC 3.4.21.107]
LQZ07_24210: thiol:disulfide interchange protein DsbA/DsbL [K03673; EC 1.8.4.15]
LQZ07_06955: peptidylprolyl isomerase [K03767; EC 5.2.1.8]
LQZ07_02735: efflux RND transporter periplasmic adaptor subunit [K03585]
LQZ07_06595: efflux RND transporter periplasmic adaptor subunit [K03585]
LQZ07_12235: efflux RND transporter periplasmic adaptor subunit [K03585]
LQZ07_13265: efflux RND transporter periplasmic adaptor subunit [K03585]
LQZ07_07540: efflux RND transporter periplasmic adaptor subunit [K03585]
LQZ07_12895: efflux RND transporter periplasmic adaptor subunit [K03585]
LQZ07_02740: efflux RND transporter permease subunit [K18138]
LQZ07_13260: efflux RND transporter permease subunit [K18138]
LQZ07_12900: multidrug efflux RND transporter permease subunit [K18138]
LQZ07_06590: multidrug efflux RND transporter permease subunit [K18138]
tolC (LQZ07_20765): outer membrane channel protein TolC [K12340]
lpxA (LQZ07_09870): acyl-ACP--UDP-N-acetylglucosamine O-acyltransferase [K00677; EC 2.3.1.129]

This pathway is Cationic antimicrobial peptide (CAMP) resistance - Agarivorans sp. B2Z047.
KEGG pathway agq01503
Class: Human Diseases > Drug resistance: antimicrobial

Cationic antimicrobial peptides (CAMPs) play an important role in host defense against microbial infection and are key components of the innate immune response. These are found among all classes of life ranging from prokaryotes to humans. In addition to the natural peptides, thousands of synthetic variants have been produced. CAMPs weaken the integrity of the bacterial inner and outer membranes and subsequently kill bacterial cells. On the other hand, bacteria have developed a number of mechanisms against CAMPs. These resistance mechanisms include decreased affinity to CAMPs by substitution of anionic cell surface constituents with cationic molecules; biosynthesis and crosslinking of cell envelope components; external trapping mechanisms that bind or neutralize the CAMPs by direct secretion of proteins, or the release of CAMPs binding molecules from the host cell surface; membrane efflux pumps; and production of peptidases.
